Folate biosynthesis in an organism or community that the file does not name
Subsystem of SRR9205675.asm1 (Gibbons-Lab/2021_microbiome_course_data), a genome-scale metabolic model of an organism or community that the file does not name. It holds 6 reactions and 4 genes.
The model file names no subsystems; reactions are grouped by the subsystem or pathway that their identifiers have in BiGG, VMH, KEGG or MetaCyc, so a group may be only a fragment of its pathway.

reaction | equation | compartment | EC | gene rule | PMID
DACL | 4-aminobenzoate-glutamate + H2O + H+ <-> 4-Aminobenzoate + D-Glutamate | cytosol | - | - | -
DHPS: Dihydropteroate synthase | 2 Amino 4 hydroxy 6 hydroxymethyl 7 8 dihydropteridine + 4-Aminobenzoate -> Dihydropteroate + H2O | cytosol | - | k141_145_29 | -
DHFOR: Dihydrofolate:NAD+ oxidoreductase | Folate + H+ + NADH -> 7,8-Dihydrofolate + NAD+ | cytosol | 1.5.1.3 | k141_109_17 | -
DHNPA_1: Dihydroneopterin aldolase | Dihydroneopterin -> 2 Amino 4 hydroxy 6 hydroxymethyl 7 8 dihydropteridine + Glycolaldehyde | cytosol | - | k141_42_4 or k141_89_198 | -
THFOR1: 5,6,7,8-Tetrahydrofolate:NAD+ oxidoreductase | Folate + 2 H+ + 2 NADH -> 2 NAD+ + 5,6,7,8-Tetrahydrofolate | cytosol | 1.5.1.3 | k141_109_17 | -
THFOR2: 5,6,7,8-Tetrahydrofolate:NADP+ oxidoreductase | Folate + 2 H+ + 2 NADPH -> 2 NADP+ + 5,6,7,8-Tetrahydrofolate | cytosol | 1.5.1.3 | k141_109_17 | -

Genes: k141_109_17, k141_42_4, k141_89_198, k141_145_29